Tropheryma whipplei str. Twist SEED model (ModelSEED/ProjectNotebooks): Riboflavin, FMN and FAD metabolism
Organism: Tropheryma whipplei str. Twist
8 reactions and 6 genes.

1. GTP 7,8-8,9-dihydrolase (pyrophosphate-forming) (rxn00300), EC 3.5.4.25
   3 H2O + GTP => PPi + Formate + H+ + 2,5-Diamino-6-(5'-phosphoribosylamino)-4-pyrimidineone  (cytosol)
   Genes: peg.690

2. 2,5-Diamino-6-hydroxy-4-(5-phosphoribosylamino)-pyrimidine (rxn02475), EC 3.5.4.26
   H2O + H+ + 2,5-Diamino-6-(5'-phosphoribosylamino)-4-pyrimidineone => NH3 + 5-Amino-6--5-phosphoribosylaminouracil  (cytosol)
   Genes: peg.687

3. 5-amino-6-(5-phosphoribitylamino)uracil:NADP+ 1'-oxidoreductase (rxn02474), EC 1.1.1.193
   NADP + 5-Amino-6--5-phosphoribitylaminouracil <=> NADPH + H+ + 5-Amino-6--5-phosphoribosylaminouracil  (cytosol)
   Genes: peg.687

4. 3,4-Dihydroxy-2-butanone 4-phosphate synthase (rxn05040), EC 4.1.99.12
   D-Ribulose5-phosphate => Formate + H+ + 3-4-dihydroxy-2-butanone4-phosphate  (cytosol)
   Genes: peg.689 and peg.690

5. 6,7-Dimethyl-8-(1-D-ribityl)lumazine:6,7-dimethyl-8-(1-D-ribityl) (rxn03080), EC 2.5.1.9
   4--1-D-Ribitylamino-5-aminouracil + 3-4-dihydroxy-2-butanone4-phosphate <=> 2 H2O + Phosphate + H+ + 6-7-Dimethyl-8--1-D-ribityllumazine  (cytosol)
   Genes: peg.691

6. 6,7-Dimethyl-8-(1-D-ribityl)lumazine:6,7-dimethyl-8-(1-D-ribityl) (rxn00048), EC 2.5.1.9
   2 6-7-Dimethyl-8--1-D-ribityllumazine => Riboflavin + 4--1-D-Ribitylamino-5-aminouracil  (cytosol)
   Genes: peg.688

7. ATP:riboflavin 5'-phosphotransferase (rxn00392), EC 2.7.1.26
   ATP + Riboflavin <=> ADP + FMN  (cytosol)
   Genes: peg.581

8. ATP:FMN adenylyltransferase (rxn00122), EC 2.7.7.2
   ATP + FMN => PPi + FAD  (cytosol)
   Genes: peg.581

Genes: peg.690, peg.691, peg.689, peg.581, peg.688, peg.687